Cardiolipin Biosynthesis CL(i-12:0/i-21:0/i-24:0/i-18:0) (SMP0054288, PW055196)

Organism: Homo sapiens
Category: Disease

Steps:
1. NADH + Dihydroxyacetone phosphate + Hydrogen Ion => NAD + Glycerol 3-phosphate; catalysed by Glycerol-3-phosphate dehydrogenase [NAD(+)], cytoplasmic (GPD1)
2. Isododecanoyl-CoA + Glycerol 3-phosphate => Coenzyme A + LPA(i-12:0/0:0); catalysed by Glycerol-3-phosphate acyltransferase 1, mitochondrial (GPAM)
3. LPA(i-12:0/0:0) + Isoheneicosanoyl-CoA => Coenzyme A + PA(i-12:0/i-21:0); catalysed by 1-acyl-sn-glycerol-3-phosphate acyltransferase epsilon (AGPAT5)
4. Cytidine triphosphate + PA(i-12:0/i-21:0) => CDP-DG(i-12:0/i-21:0) + Pyrophosphate; catalysed by Phosphatidate cytidylyltransferase 2 (CDS2); EC 2.7.7.41
5. CDP-DG(i-12:0/i-21:0) + Glycerol 3-phosphate => Cytidine monophosphate + PGP(i-12:0/i-21:0); catalysed by CDP-diacylglycerol--glycerol-3-phosphate 3-phosphatidyltransferase, mitochondrial (PGS1); EC 2.7.8.5
6. Water + PGP(i-12:0/i-21:0) => Phosphate + PG(i-12:0/i-21:0); catalysed by Phosphatidylglycerophosphatase and protein-tyrosine phosphatase 1 (PTPMT1)
7. CDP-DG(i-24:0/i-18:0) + PG(i-12:0/i-21:0) => Cytidine monophosphate + CL(i-12:0/i-21:0/i-24:0/i-18:0); catalysed by Cardiolipin synthase (CRLS1)

Linked pathways:
Glycolysis via Dihydroxyacetone phosphate

Proteins:
Phosphatidate cytidylyltransferase 2 (CDS2, O95674); Cardiolipin synthase (CRLS1, Q9UJA2); CDP-diacylglycerol--glycerol-3-phosphate 3-phosphatidyltransferase, mitochondrial (PGS1, Q32NB8); Glycerol-3-phosphate acyltransferase 1, mitochondrial (GPAM, Q9HCL2); Glycerol-3-phosphate dehydrogenase [NAD(+)], cytoplasmic (GPD1, P21695); Phosphatidylglycerophosphatase and protein-tyrosine phosphatase 1 (PTPMT1, Q8WUK0); 1-acyl-sn-glycerol-3-phosphate acyltransferase epsilon (AGPAT5, Q9NUQ2)

Metabolites:
CDP-DG(i-12:0/i-21:0); CDP-DG(i-24:0/i-18:0); CL(i-12:0/i-21:0/i-24:0/i-18:0); Coenzyme A; Cytidine monophosphate; Cytidine triphosphate; Dihydroxyacetone phosphate; Glycerol 3-phosphate; Hydrogen Ion; Isododecanoyl-CoA; Isoheneicosanoyl-CoA; LPA(i-12:0/0:0); NAD; NADH; PA(i-12:0/i-21:0); PG(i-12:0/i-21:0); PGP(i-12:0/i-21:0); Phosphate; Pyrophosphate; Water

Description:
Cardiolipin (CL) is an important component of the inner mitochondrial membrane where it constitutes about 20% of the total lipid composition. It is essential for the optimal function of numerous enzymes that are involved in mitochondrial energy metabolism. (Wikipedia) Cardiolipin biosynthesis occurs mainly in the mitochondria, but there also exists an alternative synthesis route for CDP-diacylglycerol that takes place in the endoplasmic reticulum. This second route may supplement this pathway. All membrane-localized enzymes are coloured dark green in the image. First, dihydroxyacetone phosphate (or glycerone phosphate) from glycolysis is used by the cytosolic enzyme glycerol-3-phosphate dehydrogenase [NAD(+)] to synthesize sn-glycerol 3-phosphate. Second, the mitochondrial outer membrane enzyme glycerol-3-phosphate acyltransferase esterifies an acyl-group to the sn-1 position of sn-glycerol 3-phosphate to form 1-acyl-sn-glycerol 3-phosphate (lysophosphatidic acid or LPA). Third, the enzyme 1-acyl-sn-glycerol-3-phosphate acyltransferase converts LPA into phosphatidic acid (PA or 1,2-diacyl-sn-glycerol 3-phosphate) by esterifying an acyl-group to the sn-2 position of the glycerol backbone. PA is then transferred to the inner mitochondrial membrane to continue cardiolipin synthesis. Fourth, magnesium-dependent phosphatidate cytidylyltransferase catalyzes the conversion of PA into CDP-diacylglycerol. Fifth, CDP-diacylglycerol--glycerol-3-phosphate 3-phosphatidyltransferase synthesizes phosphatidylglycerophosphate (PGP). Sixth, phosphatidylglycerophosphatase and protein-tyrosine phosphatase dephosphorylates PGP to form phosphatidylglycerol (PG). Last, cardiolipin synthase catalyzes the synthesis of cardiolipin by transferring a phosphatidyl group from a second CDP-diacylglycerol to PG. It requires a divalent metal cation cofactor. Newly synthesized cardiolipins undergo remodeling, a process carried out by the enzyme tafazzin. A mutated tafazzin gene disrupts this post-synthetic remodeling and causes Barth syndrome (BTHS), an X-linked human disease (PMID: 16973164). BTHS patients seem to lack acyl specificity and consequently, many potential cardiolipin species can exist (PMID: 16226238).

References:
PMID 16678169, PMID 21173190, PMID 22409430, PMID 18238778, PMID 16460752, PMID 24549054, PMID 7772607, PMID 14702039, PMID 17974005